1496.17315.PATRIC.KEGGprot.bhi (csbl/cdifficile_diet_interactions): Phenylalanine metabolism
Organism: an organism or community that the file does not name
15 reactions and 36 genes.
The model file names no subsystems; reactions are grouped by the subsystem or pathway that their identifiers have in BiGG, VMH, KEGG or MetaCyc, so a group may be only a fragment of its pathway.
Gene identifiers with a prefix, such as mdv:C5Q96_00430, appear to be sequence matches in KEGG and can belong to other species.

- Phenylpyruvate + L-Glutamate <=> L-Phenylalanine + 2-Oxoglutarate in the cytosol. Phenylalanine Transaminase (EC 2.6.1.1, 2.6.1.5, 2.6.1.57), encoded by mdv:C5Q96_00430 or cdf:CD630_23820 or cdf:CD630_15490 or cdf:CD630_13390 or tep:TepRe1_2041 or pdc:CDIF630_03092 or cdf:CD630_22000 or cdf:CD630_01070.
- O2 + L-Phenylalanine => H2O + CO2 + 2-Phenylacetamide in the cytosol. L-phenylalanine:oxygen oxidoreductase (decarboxylating) (EC 1.11.1.21, 1.11.1.7, 1.13.12.9), no gene assigned.
- 2-Phenylacetamide + H2O + H+ <=> PACT + NH3 in the cytosol. 2-phenylacetamide amidohydrolase (EC 3.5.1.4), encoded by vei:Veis_0353 or fbt:D770_25305 or lagg:B0E33_10030.
- ATP + CoA + PACT => Phenylacetyl-CoA + PPi + AMP + 2 H+ in the cytosol. Phenylacetate-Coa Ligase (EC 6.2.1.30), encoded by dba:Dbac_1405 or dwd:DSCW_47150 or dalk:DSCA_28400.
- Hippurate + H2O <=> Glycine + Benzoate in the cytosol. N-Benzoylglycine amidohydrolase (EC 3.5.1.32), encoded by ngg:RG540_CH38170 or aak:AA2016_6286 or rtr:RTCIAT899_PC04550 or cjj:CJJ81176_1004 or ear:CCG31310 or bapi:BBC0122_000750 or cpau:EHF44_05290 or aro:B0909_25700 or moi:MOVS_09465 or bage:BADSM9389_38660 or ngl:RG1141_CH37520.
- (3S)-3-Hydroxyadipyl-CoA + NAD <=> 3-Oxoadipyl-CoA + NADH + H+ in the cytosol. 3-Hydroxyadipyl-Coa Dehydrogenase (EC 1.1.1.157, 1.1.1.35), encoded by cdf:CD630_10580.
- Acetyl-CoA + Succinyl-CoA <=> 3-Oxoadipyl-CoA + CoA in the cytosol. Succinyl-CoA:acetyl-CoA C-acyltransferase (EC 2.3.1.-, 2.3.1.16, 2.3.1.174), no gene assigned.
- (E)-Cinnamate + NADH + O2 + H+ => cis-3-(3-Carboxyethenyl)-3,5-cyclohexadiene-1,2-diol + NAD in the cytosol. trans-Cinnamate,NADH:oxygen oxidoreductase (2,3-hydroxylating) (EC 1.14.12.19), encoded by mten:GWK48_09685.
- NAD + CoA + Acetaldehyde <=> NADH + Acetyl-CoA + H+ in the cytosol. Acetaldehyde Dehydrogenase (Acetylating) (EC 1.2.1.10), encoded by pdc:CDIF630_03250 or cdf:CD630_03340 or cdc:CD196_1792.
- (5Z)-7-carboxy-3-oxohept-5-enoyl-CoA + CoA <=> 5-Carboxy-2-pentenoyl-CoA + Acetyl-CoA in the cytosol. 3-oxo-5,6-dehydrosuberyl-CoA thiolase (EC 2.3.1.16), encoded by nfa:NFA_41970.
- 2-Oxepin-2(3H)-ylideneacetyl-CoA => 2-(1,2-Epoxy-1,2-dihydrophenyl)acetyl-CoA in the cytosol. 2-(1,2-Epoxy-1,2-Dihydrophenyl)Acetyl-Coa Isomerase (EC 5.3.3.18), encoded by nfa:NFA_41970.
- Caffeoyl-CoA + S-Adenosyl-L-methionine <=> Feruloyl-CoA + S-Adenosyl-homocysteine + H+ in the cytosol. Caffeoyl-CoA O-methyltransferase (EC 2.1.1.104), encoded by bce:BC4378.
- O2 + Phenylpyruvate => 2-Hydroxyphenylacetate + CO2 in the cytosol. Phenylpyruvate Dioxygenase (EC 1.13.11.27), encoded by eta:ETA_15010.
- NADH + H+ + (E)-Cinnamate <=> Phenylpropanoate + NAD in the cytosol. Phenylpropanoate:NAD+ delta2-oxidoreductase (EC 1.3.1.31), encoded by twi:Thewi_0323 or tep:TepRe1_1798 or nth:Nther_1022.
- Phenylpropanoate + NADH + O2 + H+ => cis-3-(3-carboxyethyl)-3,5-cyclohexadiene-1,2-diol + NAD in the cytosol. 3-phenylpropanoate,NADH:oxygen oxidoreductase (2,3-hydroxylating) (EC 1.14.12.19), encoded by mten:GWK48_09685.

Genes: mdv:C5Q96_00430, cdf:CD630_23820, cdf:CD630_15490, cdf:CD630_13390, tep:TepRe1_2041, pdc:CDIF630_03092, cdf:CD630_22000, cdf:CD630_01070, ngg:RG540_CH38170, aak:AA2016_6286, rtr:RTCIAT899_PC04550, cjj:CJJ81176_1004, ear:CCG31310, bapi:BBC0122_000750, cpau:EHF44_05290, aro:B0909_25700, moi:MOVS_09465, bage:BADSM9389_38660, ngl:RG1141_CH37520, vei:Veis_0353, fbt:D770_25305, lagg:B0E33_10030, dba:Dbac_1405, dwd:DSCW_47150, dalk:DSCA_28400, cdf:CD630_10580, mten:GWK48_09685, pdc:CDIF630_03250, cdf:CD630_03340, cdc:CD196_1792, nfa:NFA_41970, bce:BC4378, eta:ETA_15010, twi:Thewi_0323, tep:TepRe1_1798, nth:Nther_1022